Heme synthesis in Clostridium indolis DSM 755
Subsystem of AGORA2 Clostridium indolis DSM 755, a genome-scale metabolic model of Clostridium indolis DSM 755, version 2.01. It holds 4 reactions and 4 genes.

1. glutamate-1-semialdehyde aminotransferase (G1SAT), EC 5.4.3.8
   L-Glutamate 1-semialdehyde ⇌ 5-Amino-4-oxopentanoate  (cytosol)
   Genes: g.209340.CDS.3081

2. Porphobilinogen Synthase (PPBNGS), EC 4.2.1.24
   2 5-Amino-4-oxopentanoate → 2 H2O + H+ + Porphobilinogen  (cytosol)
   Genes: g.209340.CDS.5722

3. Hydroxymethylbilane Synthase (HMBS), EC 2.5.1.61, 4.3.1.8
   H2O + 4 Porphobilinogen → Hydroxymethylbilane + 4 Ammonium  (cytosol)
   Genes: g.209340.CDS.3320

4. Uroporphyrinogen-Iii Synthase (UPP3S), EC 4.2.1.75
   Hydroxymethylbilane → H2O + Uroporphyrinogen III  (cytosol)
   Genes: g.209340.CDS.3095